Path2Models BMID000000141667: Reactions with no subsystem (part 1 of 6)
Organism: Dickeya dadantii (strain Ech586)
817 reactions and 618 genes.

reaction | equation | compartment | EC | gene rule | PMID
R07462 | C15814 <-> C15815 | intracellular | 2.7.7.73 | Dd586_0229 | -
R07465 | 2-iminoacetate + C15815 + L-tyrosine zwitterion <-> 4-methyl-5-(2-phosphonatooxyethyl)thiazole(2-) | intracellular | - | Dd586_0227 | -
R07464 | 4-methyl-5-(2-phosphonatooxyethyl)thiazole(2-) <-> C15815 + 1-deoxy-D-xylulose 5-phosphate(2-) + L-tyrosine zwitterion | intracellular | - | Dd586_0227 or Dd586_0226 | -
MNXR24802_i | 2-iminoacetate + 1-deoxy-D-xylulose 5-phosphate(2-) + a thiocarboxy-adenylated-[ThiS-Protein] <-> a ThiS sulfur-carrier protein + 2 H2O + (R,Z)- 2-(2-carboxy-4-methylthiazol-5(2H)-ylidene)ethyl phosphate | intracellular | 2.8.1.10 | - | -
MNXR24017_i | diphosphate(3-) + a carboxy-adenylated-[ThiS sulfur-carrier protein] <-> a ThiS sulfur-carrier protein + ATP | intracellular | 2.7.7.73 | - | -
MNXR62641_i | 2 H(+) + 2-Methyl-4-amino-5-hydroxymethylpyrimidine diphosphate + (R,Z)- 2-(2-carboxy-4-methylthiazol-5(2H)-ylidene)ethyl phosphate <-> diphosphate(3-) + CO(2) + thiamine(1+) monophosphate(2-) | intracellular | 2.5.1.3 | MetaCyc_GHDW_239_MONOMER | -
pyruvate:NAD+ 2-oxidoreductase (CoA-acetylating) | CoA + pyruvate + NAD(+) <-> NADH(2-) + CO(2) + acetyl-CoA(4-) | intracellular | 1.2.1.-, 1.2.1.51, 1.2.4.1, 1.8.1.4, 2.3.1.12 | Dd586_2285 or Dd586_3506 or Dd586_3507 or Dd586_3508 or MetaCyc_GHDW_3588_MONOMER | -
Acetyl-CoA:carbon-dioxide ligase (ADP-forming) | acetyl-CoA(4-) + Carboxybiotin-carboxyl-carrier protein <-> malonyl-CoA(5-) + Holo-[carboxylase] | intracellular | 6.4.1.2 | Dd586_0258 or Dd586_0259 or Dd586_0945 or Dd586_2425 or Dd586_2771 | -
biotin-carboxyl-carrier-protein:carbon-dioxide ligase (ADP-forming) | ATP + bicarbonate + Holo-[carboxylase] <-> Carboxybiotin-carboxyl-carrier protein + ADP + phosphate | intracellular | 6.3.4.14 | Dd586_0258 or Dd586_2425 or Dd586_0259 or Dd586_0945 or Dd586_2771 | -
MNXR20296_i | H(+) + CoA + Aliphatic-N-Acetyl-Diamines <-> an aliphatic α,ω-diamine + acetyl-CoA(4-) | intracellular | 2.3.1.57 | MetaCyc_GHDW_1128_MONOMER | -
MNXR4886_i | H(+) + CoA + N(1)-acetylspermidine <-> spermidine(3+) + acetyl-CoA(4-) | intracellular | 2.3.1.57 | - | -
acetyl-CoA:phosphinothricin N-acetyltransferase | H(+) + CoA + N-acetylphosphinatothricinate(2-) <-> acetyl-CoA(4-) + phosphinothricin(1-) | intracellular | 2.3.1.183 | MetaCyc_GHDW_1005_MONOMER | -
MNXR61853_i | CoA + a [methyl-Co(III) corrinoid Fe-S protein] + carbon monoxide <-> acetyl-CoA(4-) + a [Co(I) corrinoid Fe-S protein] | intracellular | 2.3.1.169 | - | -
MNXR20546_i | 5-methyltetrahydrofolate(2-) + a [Co(I) corrinoid Fe-S protein] <-> (6S)-5,6,7,8-tetrahydrofolate + a [methyl-Co(III) corrinoid Fe-S protein] | intracellular | 2.1.1.258 | - | -
MNXR20390_i | a [glycine-cleavage complex H protein] N6-aminomethyldihydrolipoyl-L-lysine + (6S)-5,6,7,8-tetrahydrofolate <-> a [glycine-cleavage complex H protein] N6-dihydrolipoyl-L-lysine + NH4(+) + (6R)-5,10-methylenetetrahydrofolate | intracellular | 2.1.2.10 | MetaCyc_GHDW_651_MONOMER | -
MNXR23378_i | H(+) + NADH(2-) + a [glycine-cleavage complex H protein] N6-lipoyl-L-lysine <-> a [glycine-cleavage complex H protein] N6-dihydrolipoyl-L-lysine + NAD(+) | intracellular | 1.8.1.4 | MetaCyc_GHDW_3586_MONOMER | -
2-Oxoglutarate dehydrogenase complex | CoA + 2-oxoglutarate + NAD(+) <-> NADH(2-) + CO(2) + succinyl-CoA(5-) | intracellular | 1.2.1.52, 1.2.4.2, 1.8.1.4, 2.3.1.61 | Dd586_1187 or Dd586_1188 or Dd586_3506 | -
2-oxoglutarate:[dihydrolipoyllysine-residue succinyltransferase]-lipoyllysine 2-oxidoreductase (decarboxylating, acceptor-succinylating) | 2 H(+) + 2-oxoglutarate + Enzyme N6-(lipoyl)lysine <-> CO(2) + [Dihydrolipoyllysine-residue succinyltransferase] S-succinyldihydrolipoyllysine | intracellular | 1.2.4.2 | Dd586_1187 or Dd586_1188 or Dd586_3506 | -
R09094 | H(+) + formate <-> CO(2) + H2 | intracellular | - | Dd586_2556 or Dd586_2557 or Dd586_2558 or Dd586_2628 or Dd586_2716 or Dd586_2717 or Dd586_2718 or MetaCyc_GHDW_2679_MONOMER | -
RXN-13158.c | NAD(+) + (2R,3S)-3-isopropylmalate(2-) <-> NADH(2-) + CO(2) + 4-methyl-2-oxopentanoate | intracellular | 1.1.1.85 | Dd586_3548 or MetaCyc_GHDW_3628_MONOMER | -
2-Oxoglutarate carboxy-lyase | H(+) + 2-oxoglutarate <-> CO(2) + 4-oxobutanoate | intracellular | 4.1.1.71 | MetaCyc_GHDW_1116_MONOMER | -
MNXR23978_i | H(+) + a malonate decarboxylase (malonyl form) <-> CO(2) + a malonate decarboxylase (acetyl form) | intracellular | 4.1.1.87 | MetaCyc_GHDW_2568_MONOMER or MetaCyc_GHDW_2571_MONOMER or MetaCyc_GHDW_2572_MONOMER or MetaCyc_GHDW_2575_MONOMER | -
MNXR23977_i | malonate(2-) + a malonate decarboxylase (acetyl form) <-> acetate + a malonate decarboxylase (malonyl form) | intracellular | 2.3.1.187 | - | -
MNXR63809_i | holo-[acyl-carrier protein] + malonyl-CoA <-> CoA + a malonate decarboxylase (malonyl form) | intracellular | 2.3.1.- | - | -
citrate oxaloacetate-lyase (forming acetate from the pro-S carboxymethyl group of citrate) | citrate <-> acetate + oxaloacetate | intracellular | 4.1.3.6 | Dd586_2259 or Dd586_2260 or Dd586_2261 or Dd586_2561 or Dd586_2562 or Dd586_2563 or Dd586_1182 or MetaCyc_GHDW_2309_MONOMER or MetaCyc_GHDW_2614_MONOMER or MetaCyc_GHDW_2307_MONOMER or MetaCyc_GHDW_2308_MONOMER or MetaCyc_GHDW_2612_MONOMER or MetaCyc_GHDW_2613_MONOMER | -
O3-acetyl-L-serine:thiosulfate 2-amino-2-carboxyethyltransferase (reducing, L-cysteine-forming) | H(+) + thioredoxin + trioxidosulfanidosulfate(1-) + O-acetyl-L-serine zwitterion <-> thioredoxin disulfide + acetate + L-cysteine zwitterion + HSO(3)(-) | intracellular | 2.5.1.47, 2.5.1.49, 4.2.99.8 | Dd586_0807 or Dd586_0817 or Dd586_1039 or Dd586_3118 | -
MNXR61934_i | H2O + 13-[O(2')-β-D-glucopyranosyl-β-D-glucopyranosyloxy]docosanoate O(6'')-acetate <-> H(+) + acetate + 13-[O(2')-β-D-glucopyranosyl-β-D-glucopyranosyloxy]docosanoate | intracellular | 3.1.1.6 | MetaCyc_GHDW_2580_MONOMER | -
RXN-13889 | a sophorosyloxyfatty acid 6',6''-diacetate: + H2O <-> a sophorosyloxyfatty acid O(6'')-acetate: + acetate + H(+) | intracellular | - | MetaCyc_GHDW_2580_MONOMER | -
MNXR61935_i | H2O + 13-sophorosyloxydocosanoate 6',6''-diacetate <-> H(+) + acetate + 13-[O(2')-β-D-glucopyranosyl-β-D-glucopyranosyloxy]docosanoate O(6'')-acetate | intracellular | 3.1.1.6 | - | -
RXN-13890 | a sophorosyloxyfatty acid O(6'')-acetate: + H2O <-> a sophorosyloxyfatty acid: + acetate + H(+) | intracellular | - | MetaCyc_GHDW_2580_MONOMER | -
Acetic-ester acetylhydrolase | H2O + acetyl ester <-> H(+) + acetate + a primary alcohol | intracellular | 3.1.1.6 | MetaCyc_GHDW_2580_MONOMER | -
Carboxylic-ester hydrolase | H(+) + fatty acid anion + a primary alcohol <-> carboxylic ester + H2O | intracellular | 3.1.1.1 | MetaCyc_GHDW_1151_MONOMER or MetaCyc_GHDW_3097_MONOMER | -
MNXR61891_i | acceptor beta-D-glucuronoside + H2O <-> a primary alcohol + D-glucuronate | intracellular | 3.2.1.31 | - | -
MNXR61450_i | [protein]-disulfide + H2O + a primary alcohol <-> alkyl hydroperoxide + 2 peptidyl-cysteine | intracellular | 1.11.1.15 | MetaCyc_GHDW_521_MONOMER or MetaCyc_GHDW_1144_MONOMER or MetaCyc_GHDW_1662_MONOMER or MetaCyc_GHDW_1872_MONOMER | -
MNXR63926_i | thioredoxin + alkyl hydroperoxide <-> thioredoxin disulfide + H2O + a primary alcohol | intracellular | 1.11.1.15 | MetaCyc_GHDW_521_MONOMER or MetaCyc_GHDW_1144_MONOMER or MetaCyc_GHDW_1662_MONOMER or MetaCyc_GHDW_1872_MONOMER | -
Glycerophosphodiester glycerophosphohydrolase | H2O + glycerol 1-phosphodiester <-> H(+) + sn-glycerol 3-phosphate(2-) + a primary alcohol | intracellular | 3.1.4.46 | MetaCyc_GHDW_2089_MONOMER or MetaCyc_GHDW_3944_MONOMER or MetaCyc_GHDW_4109_MONOMER | -
MNXR62107_i | H2O + NAD(+) + a primary alcohol <-> H(+) + NADH(2-) + alkyl hydroperoxide | intracellular | 1.8.1.- | MetaCyc_GHDW_522_MONOMER | -
L-Histidinol:NAD+ oxidoreductase | 3 H(+) + 2 NADH(2-) + L-histidine zwitterion <-> L-histidinol(1+) + H2O + 2 NAD(+) | intracellular | 1.1.1.23 | Dd586_2270 or MetaCyc_GHDW_2318_MONOMER | -
MNXR62675_i | H(+) + NADH(2-) + propanoyl-CoA <-> CoA + NAD(+) + propanal | intracellular | 1.2.1.- | MetaCyc_GHDW_3273_MONOMER | -
MNXR22917_i | H(+) + NADH(2-) + a [2-oxoglutarate dehydrogenase E2 protein] N6-lipoyl-L-lysine <-> a [2-oxoglutarate dehydrogenase E2 protein] N6-dihydrolipoyl-L-lysine + NAD(+) | intracellular | 1.8.1.4 | MetaCyc_GHDW_3586_MONOMER | -
MNXR63852_i | H(+) + a [2-oxoglutarate dehydrogenase E2 protein] N6-dihydrolipoyl-L-lysine + succinyl-CoA <-> CoA + a [2-oxoglutarate dehydrogenase E2 protein] N6-S-succinyldihydrolipoyl-L-lysine | intracellular | 2.3.1.61 | - | -
MNXR19607_i | 2 H(+) + a [2-oxoglutarate dehydrogenase E2 protein] N6-lipoyl-L-lysine + 2-oxoglutarate <-> a [2-oxoglutarate dehydrogenase E2 protein] N6-S-succinyldihydrolipoyl-L-lysine + CO(2) | intracellular | 1.2.4.2 | MetaCyc_GHDW_1116_MONOMER or MetaCyc_GHDW_1223_MONOMER | -
malonate carboxy-lyase (biotin-independent/biotin-dependent) | H(+) + malonate(2-) <-> CO(2) + acetate | intracellular | 4.1.1.88, 4.1.1.89 | MetaCyc_GHDW_2568_MONOMER or MetaCyc_GHDW_2571_MONOMER or MetaCyc_GHDW_2572_MONOMER or MetaCyc_GHDW_2575_MONOMER | -
O3-Acetyl-L-serine acetate-lyase (adding hydrogen sulfide) | 2 H(+) + acetate + L-selenocysteine zwitterion <-> H(+) + O-acetyl-L-serine zwitterion + hydrogen selenide | intracellular | 2.5.1.47 | MetaCyc_GHDW_833_MONOMER or MetaCyc_GHDW_843_MONOMER | -
MNXR62703_i | H(+) + NADPH + glutathioselenol(1-) <-> NADP(+) + glutathione + hydrogen selenide | intracellular | - | - | -
MNXR62701_i | H(+) + NADPH + selenodiglutathione(2-) <-> H(+) + NADP(+) + glutathione + glutathioselenol(1-) | intracellular | - | - | -
MNXR62674_i | 3 H(+) + selenous acid + AMP + glutathione disulfide(2-) <-> 2 H(+) + adenosine 5'-phosphoselenate + 2 glutathione | intracellular | 1.8.4.9 | - | -
MNXR61974_i | H(+) + 2,4-dinitrophenyl-S-glutathione + Cl(-) <-> 1-chloro-2,4-dinitrobenzene + glutathione | intracellular | 2.5.1.18 | MetaCyc_GHDW_563_MONOMER or MetaCyc_GHDW_2341_MONOMER or MetaCyc_GHDW_2499_MONOMER or MetaCyc_GHDW_3064_MONOMER | -
MNXR63158_i | glutathione + 4-hydroxynon-2-enal <-> 4-hydroxy-2-nonenal-glutathione conjugate | intracellular | 2.5.1.18 | MetaCyc_GHDW_563_MONOMER or MetaCyc_GHDW_2341_MONOMER or MetaCyc_GHDW_2499_MONOMER or MetaCyc_GHDW_3064_MONOMER | -
MNXR20437_i | glutathione + RX <-> HX + a glutathione-toxin conjugate | intracellular | 2.5.1.18 | MetaCyc_GHDW_563_MONOMER or MetaCyc_GHDW_2341_MONOMER or MetaCyc_GHDW_2499_MONOMER or MetaCyc_GHDW_3064_MONOMER | -
MNXR24790_i | elemental sulfur + glutathione <-> S-sulfanylglutathionate(1-) | intracellular | - | - | -
MNXR23095_i | glutathione + intracellular S0 <-> S-sulfanylglutathionate(1-) | intracellular | - | - | -
MNXR37333_i | 2 H(+) + 2 S-sulfanylglutathionate(1-) <-> bisorganyltrisulfane + hydrogen sulfide | intracellular | - | - | -
MNXR37787_i | H(+) + poly(sulfide) macromolecule <-> elemental sulfur + hydrogen sulfide | intracellular | - | - | -
MNXR37478_i | a DsrC protein with an intramolecular disulfide bond + hydrogen sulfide <-> [DsrC] persulfide | intracellular | - | - | -
MNXR21811_i | 3 H2O + [DsrC] persulfide <-> HSO(3)(-) + a DsrC protein with an intramolecular disulfide bond | intracellular | 1.8.99.1 | MetaCyc_GHDW_3396_MONOMER | -
MNXR21792_i | a DsrC protein with an intramolecular disulfide bond <-> a DsrC sulfur carrier protein | intracellular | - | - | -
MNXR21790_i | 3 H2O + [DsrC] persulfide <-> HSO(3)(-) + a DsrC sulfur carrier protein | intracellular | 1.8.99.1 | MetaCyc_GHDW_3396_MONOMER | -
MNXR21810_i | a DsrEFH complex + [DsrC] persulfide <-> [DsrEFH complex] persulfide + a DsrC sulfur carrier protein | intracellular | - | - | -
MNXR37480_i | a DsrEFH complex + a perthiol <-> [DsrEFH complex] persulfide + holo-[acyl-carrier protein] | intracellular | - | - | -
MNXR38093_i | H(+) + UDP-2,3-bis(3-hydroxytetradecanoyl)-D-glucosamine(2-) + holo-[acyl-carrier protein] <-> UDP-3-O-[(3R)-3-hydroxytetradecanoyl]-D-glucosamine(1-) + an (3R)-3-hydroxymyristoyl-[acp] | intracellular | 2.3.1.191 | MetaCyc_GHDW_968_MONOMER | -
MNXR38095_i | UDP-N-acetyl-alpha-D-glucosamine(2-) + an (3R)-3-hydroxymyristoyl-[acp] <-> UDP-3-O-[(3R)-3-hydroxytetradecanoyl]-N-acetyl-alpha-D-glucosamine + holo-[acyl-carrier protein] | intracellular | 2.3.1.129 | MetaCyc_GHDW_970_MONOMER | -
MNXR37224_i | (KDO)2-(palmitoleoyl)-lipid IVA + holo-[acyl-carrier protein] <-> a palmitoleoyl-[acp] + (KDO)2-lipid IVA | intracellular | 2.3.1.- | - | -
MNXR37888_i | H2O + a palmitoleoyl-[acp] <-> H(+) + holo-[acyl-carrier protein] + palmitoleate | intracellular | 3.1.2.14 | - | -
MNXR37790_i | a 3-oxo-petroslinoyl-[acp] + CO(2) + holo-[acyl-carrier protein] <-> a Δ4-hexadecenoyl-[acp] + a malonyl-[acp] | intracellular | - | - | -
MNXR19386_i | CoA + CO(2) + an acetoacetyl-[acp] <-> acetyl-CoA(4-) + a malonyl-[acp] | intracellular | 2.3.1.180 | MetaCyc_GHDW_85_MONOMER or MetaCyc_GHDW_97_MONOMER or MetaCyc_GHDW_100_MONOMER or MetaCyc_GHDW_1442_MONOMER or MetaCyc_GHDW_1632_MONOMER or MetaCyc_GHDW_2405_MONOMER | -
MNXR62388_i | a 3-oxo-glutaryl-[acp] methyl ester + CoA + CO(2) <-> a malonyl-[acp] + malonyl-CoA methyl ester | intracellular | 2.3.1.180 | MetaCyc_GHDW_85_MONOMER or MetaCyc_GHDW_97_MONOMER or MetaCyc_GHDW_100_MONOMER or MetaCyc_GHDW_2405_MONOMER | -
MNXR36778_i | a 3-oxo-cis-vaccenoyl-[acp] + CO(2) + holo-[acyl-carrier protein] <-> a palmitoleoyl-[acp] + a malonyl-[acp] | intracellular | 2.3.1.179 | - | -
MNXR20971_i | H(+) + a trans-Δ3-cis-Δ9-hexadecenoyl-[acp] + NADPH <-> NADP(+) + a palmitoleoyl-[acp] | intracellular | 1.3.1.10 | - | -
MNXR62989_i | H(+) + NADPH + 3-oxo-docosapentaenoyl-CoA <-> NADP(+) + 3-hydroxy-docosapentaenoyl-CoA | intracellular | 1.1.1.100 | MetaCyc_GHDW_1630_MONOMER or MetaCyc_GHDW_4283_MONOMER | -
MNXR36761_i | H2O + NADP(+) + 6-methoxy-2-octaprenylhydroquinone <-> H(+) + 2-methoxy-6-(all-trans-octaprenyl)phenol + dioxygen + NADPH | intracellular | 1.14.13.- | MetaCyc_GHDW_496_MONOMER | -
MNXR62055_i | H2O + 3-demethylubiquinol-8 + an oxidized electron acceptor <-> 5-methoxy-2-methyl-3-octaprenylhydroquinone + AH2 + dioxygen | intracellular | 1.14.-.- | MetaCyc_GHDW_1184_MONOMER | -
MNXR36762_i | H(+) + 5-methoxy-2-methyl-3-octaprenylhydroquinone + S-adenosyl-L-homocysteine <-> S-adenosyl-L-methionine + 6-methoxy-2-octaprenylhydroquinone | intracellular | 2.1.1.201 | MetaCyc_GHDW_188_MONOMER | -
MNXR6043_i | S-adenosyl-L-homocysteine + precorrin-2(7-) <-> S-adenosyl-L-methionine + precorrin-1(8-) | intracellular | 2.1.1.107 | MetaCyc_GHDW_333_MONOMER or MetaCyc_GHDW_4146_MONOMER or MetaCyc_GHDW_3965_MONOMER | -
S-adenosyl-L-methionine:uroporphyrinogen-III C-methyltransferase | H(+) + S-adenosyl-L-homocysteine + precorrin-1(8-) <-> S-adenosyl-L-methionine + uroporphyrinogen III(8-) | intracellular | 2.1.1.107 | MetaCyc_GHDW_3965_MONOMER | -
MNXR63742_i | H(+) + S-adenosyl-L-homocysteine + tacrolimus (anhydrous) <-> 31-O-desmethylFK-506 + S-adenosyl-L-methionine | intracellular | - | MetaCyc_GHDW_1592_MONOMER or MetaCyc_GHDW_1746_MONOMER or MetaCyc_GHDW_2663_MONOMER | -
MNXR5286_i | H(+) + 2 S-adenosyl-L-homocysteine + precorrin-2(7-) <-> 2 S-adenosyl-L-methionine + uroporphyrinogen III(8-) | intracellular | 2.1.1.107 | MetaCyc_GHDW_4146_MONOMER or MetaCyc_GHDW_3965_MONOMER | -
MNXR35271_i | H(+) + S-adenosyl-L-homocysteine + ubiquinol-9 <-> S-adenosyl-L-methionine + 3-demethylubiquinol-9 | intracellular | 2.1.1.64 | MetaCyc_GHDW_1110_MONOMER | -
MNXR710_i | H(+) + S-adenosyl-L-homocysteine + menaquinol-8 <-> S-adenosyl-L-methionine + 2-demethylmenaquinol-8 | intracellular | 2.1.1.163 | MetaCyc_GHDW_188_MONOMER or MetaCyc_GHDW_2625_MONOMER | -
MNXR55224_i | H(+) + 1,4-dihydroxy-2-naphthoate + all-trans-Octaprenyl diphosphate <-> diphosphate(3-) + CO(2) + 2-demethylmenaquinol-8 | intracellular | 2.5.1.74 | MetaCyc_GHDW_4039_MONOMER | -
MNXR57132_i | H(+) + CO(2) + reduced ferredoxin <-> oxidized ferredoxin + H2O + carbon monoxide | intracellular | 1.2.7.4 | - | -
MNXR57577_i | 3 H(+) + 5'-deoxyadenosine + formate + L-methionine zwitterion + 4-amino-2-methyl-5-phosphonatomethylpyrimidine(2-) + carbon monoxide <-> S-adenosyl-L-methionine + 5-amino-1-(5-phosphonato-D-ribosyl)imidazol-3-ium | intracellular | 4.1.99.17 | MetaCyc_GHDW_240_MONOMER | -
MNXR23718_i | H(+) + ubiquinol-7 + S-adenosyl-L-homocysteine <-> S-adenosyl-L-methionine + 3-demethylubiquinol-7 | intracellular | 2.1.1.64 | MetaCyc_GHDW_1110_MONOMER | -
MNXR21696_i | H(+) + an ubiquinol + S-adenosyl-L-homocysteine <-> S-adenosyl-L-methionine + a demethylated ubiquinol | intracellular | 2.1.1.64 | MetaCyc_GHDW_1110_MONOMER | -
MNXR1632_i | H(+) + S-adenosyl-L-homocysteine + ubiquinol-8 <-> S-adenosyl-L-methionine + 3-demethylubiquinol-8 | intracellular | 2.1.1.64 | - | -
MNXR13760_i | H(+) + S-adenosyl-L-homocysteine + ubiquinol-6 <-> S-adenosyl-L-methionine + 3-demethylubiquinol-6 | intracellular | 2.1.1.64 | MetaCyc_GHDW_1110_MONOMER | -
MNXR23725_i | H(+) + S-adenosyl-L-homocysteine + ubiquinol-10 <-> S-adenosyl-L-methionine + 3-demethylubiquinol-10 | intracellular | 2.1.1.64 | - | -
MNXR49698_i | S-adenosyl-L-homocysteine + a methylated methyl acceptor <-> S-adenosyl-L-methionine + a demethylated methyl acceptor | intracellular | 2.1.1.- | - | -
MNXR24120_i | 2 H(+) + an epoxyqueuosine34 in tRNA + adenine + L-methionine zwitterion <-> a 7-aminomethyl-7-deazaguanosine34 in tRNA + S-adenosyl-L-methionine | intracellular | 2.4.99.17 | MetaCyc_GHDW_1031_MONOMER | -
MNXR63854_i | 7-ammoniomethyl-7-deazaguanine + a guanine34 in tRNA <-> a 7-aminomethyl-7-deazaguanosine34 in tRNA + guanine | intracellular | 2.4.2.29 | MetaCyc_GHDW_1032_MONOMER | -
MNXR24172_i | H2O + guanosine <-> aldehydo-D-ribose + guanine | intracellular | 3.2.2.1 | - | -
MNXR62118_i | H(+) + ADP + D-ribose 5-phosphate <-> aldehydo-D-ribose + ATP | intracellular | 2.7.1.15 | MetaCyc_GHDW_3918_MONOMER or MetaCyc_GHDW_4243_MONOMER | -
MNXR6175_i | H2O + uridine <-> uracil + aldehydo-D-ribose | intracellular | 3.2.2.3 | - | -
MNXR24255_i | beta-D-ribose <-> aldehydo-D-ribose | intracellular | - | - | -
MNXR20774_i | D-ribulose <-> aldehydo-D-ribose | intracellular | 5.3.1.20 | MetaCyc_GHDW_1600_MONOMER | -
MNXR5507_i | H2O + cytidine <-> aldehydo-D-ribose + cytosine | intracellular | 3.2.2.- | - | -
MNXR20082_i | H2O + adenosine <-> adenine + aldehydo-D-ribose | intracellular | 3.2.2.7 | MetaCyc_GHDW_3664_MONOMER | -
MNXR21687_i | 5'-deoxy-5'-fluoroadenosine + phosphate <-> 5-fluoro-5-deoxy-D-ribose-1-phosphate + adenine | intracellular | 2.4.2.1 | MetaCyc_GHDW_637_MONOMER | -
MNXR21688_i | 5-fluoro-5-deoxy-D-ribose-1-phosphate <-> 5-fluoro-5-deoxy-d-ribulose-1-phosphate | intracellular | 5.3.1.- | MetaCyc_GHDW_3328_MONOMER | -
MNXR21689_i | fluoroacetaldehyde + glycerone phosphate <-> 5-fluoro-5-deoxy-d-ribulose-1-phosphate | intracellular | - | - | -
MNXR21667_i | 5'-chloro-5'-deoxyadenosine + phosphate <-> 5-chloro-5-deoxyribose 1-phosphate + adenine | intracellular | 2.4.2.1 | MetaCyc_GHDW_637_MONOMER | -
ATP:3'-dephospho-CoA 5-triphosphoribosyltransferase | adenine + 2'-(5''-triphosphoribosyl)-3'-dephospho-CoA <-> ATP + 3'-dephospho-CoA(2-) | intracellular | 2.7.8.25 | MetaCyc_GHDW_2305_MONOMER or MetaCyc_GHDW_2574_MONOMER | -
MNXR24137_i | uracil + an AP(apurinic or apyrimidinic) site created by glycosylic bond cleavage <-> a DNA with uracil | intracellular | 3.2.2.27 | MetaCyc_GHDW_3173_MONOMER | -
MNXR62085_i | H(+) + queuine + a guanine34 in tRNA <-> guanine + queuosine at position 34 of a tRNA | intracellular | 2.4.2.29 | MetaCyc_GHDW_1032_MONOMER | -
MNXR49556_i | an epoxyqueuosine34 in tRNA <-> queuosine at position 34 of a tRNA | intracellular | - | MetaCyc_GHDW_3730_MONOMER | -
S-Adenosyl-L-methionine:unsaturated-phospholipid methyltransferase (cyclizing) | H(+) + S-adenosyl-L-homocysteine + a phospholipid cyclopropane fatty acid <-> a phospholipid olefinic fatty acid + S-adenosyl-L-methionine | intracellular | 2.1.1.79 | MetaCyc_GHDW_1374_MONOMER or MetaCyc_GHDW_1712_MONOMER or MetaCyc_GHDW_3092_MONOMER | -
R02961 | H(+) + DNA-6-Methyl-Amino-Purines + S-adenosyl-L-homocysteine <-> DNA-Adenines + S-adenosyl-L-methionine | intracellular | 2.1.1.72 | MetaCyc_GHDW_2847_MONOMER or MetaCyc_GHDW_3885_MONOMER | -
MNXR24845_i | S-adenosyl-L-homocysteine + N7-methylguanine46 in tRNA <-> guanine46 in tRNA + S-adenosyl-L-methionine | intracellular | 2.1.1.33 | MetaCyc_GHDW_915_MONOMER | -
MNXR57397_i | H(+) + N1-methylguanine745 in 23S rRNA + S-adenosyl-L-homocysteine <-> guanine745 in 23S rRNA + S-adenosyl-L-methionine | intracellular | 2.1.1.187 | MetaCyc_GHDW_2015_MONOMER | -
S-adenosyl-L-methionine:tRNA 5-methylaminomethyl-2-thiouridine methyltransferase | H(+) + S-adenosyl-L-homocysteine + tRNA containing 5-methylaminomethyl-2-thiouridylate <-> S-adenosyl-L-methionine + a tRNA containing 5-aminomethyl-2-thiouridine | intracellular | 2.1.1.61 | MetaCyc_GHDW_1977_MONOMER | -
MNXR57541_i | H(+) + S-adenosyl-L-homocysteine + N1-methylguanine9 in tRNA <-> guanine9 in tRNA + S-adenosyl-L-methionine | intracellular | 2.1.1.221 | MetaCyc_GHDW_3242_MONOMER | -
MNXR57540_i | H(+) + S-adenosyl-L-homocysteine + N1-methylguanine37 in tRNA <-> guanine37 in tRNA + S-adenosyl-L-methionine | intracellular | 2.1.1.228 | MetaCyc_GHDW_3242_MONOMER | -
S-adenosyl-L-methionine:(E)-prop-1-ene-1,2,3-tricarboxylate 2'-O-methyltransferase | trans-aconitate(3-) + S-adenosyl-L-methionine <-> S-adenosyl-L-homocysteine + (2E)-3-(methoxycarbonyl)pent-2-enedioate(2-) | intracellular | 2.1.1.144 | MetaCyc_GHDW_506_MONOMER | -
MNXR62389_i | S-adenosyl-L-homocysteine + malonyl-CoA methyl ester <-> S-adenosyl-L-methionine + malonyl-CoA | intracellular | 2.1.1.197 | - | -
MNXR61852_i | H(+) + ADP + phosphate + malonyl-CoA <-> acetyl-CoA(4-) + ATP + bicarbonate | intracellular | 6.4.1.2 | MetaCyc_GHDW_272_MONOMER or MetaCyc_GHDW_273_MONOMER or MetaCyc_GHDW_974_MONOMER | -
MNXR61460_i | H(+) + NADH(2-) + bicarbonate + propanoyl-CoA <-> CoA + H2O + 2-methyl-3-oxopropanoate + NAD(+) | intracellular | 1.2.1.27 | MetaCyc_GHDW_731_MONOMER | -
MNXR24110_i | H(+) + NADH(2-) + a [pyruvate dehydrogenase E2 protein] N6-lipoyl-L-lysine <-> a [pyruvate dehydrogenase E2 protein] N6-dihydrolipoyl-L-lysine + NAD(+) | intracellular | 1.8.1.4 | MetaCyc_GHDW_3586_MONOMER | -
MNXR24111_i | CoA + a [pyruvate dehydrogenase E2 protein] N6-S-acetyldihydrolipoyl-L-lysine <-> a [pyruvate dehydrogenase E2 protein] N6-dihydrolipoyl-L-lysine + acetyl-CoA(4-) | intracellular | 2.3.1.12 | - | -
MNXR63875_i | a biotinylated [BCCP dimer] + malonyl-CoA <-> a carboxylated-biotinylated [BCCP dimer] + acetyl-CoA(4-) | intracellular | 6.4.1.2 | MetaCyc_GHDW_974_MONOMER | -
MNXR20175_i | H(+) + a carboxylated-biotinylated [BCCP dimer] + ADP + phosphate <-> ATP + bicarbonate + a biotinylated [BCCP dimer] | intracellular | 6.3.4.14 | MetaCyc_GHDW_272_MONOMER or MetaCyc_GHDW_1477_MONOMER | -
MNXR62331_i | H(+) + NADH(2-) + bicarbonate + propanoyl-CoA <-> CoA + H2O + NAD(+) + (S)-methylmalonate semialdehyde | intracellular | 1.2.1.27 | - | -
RXN-14056 | (R)-methylmalonate-semialdehyde <-> (S)-methylmalonate semialdehyde | intracellular | - | - | -
MNXR22918_i | H(+) + NADH(2-) + an [apo BCAA dehydrogenase E2 protein] N6-lipoyl-L-lysine <-> an [apo BCAA dehydrogenase E2 protein] N6-dihydrolipoyl-L-lysine + NAD(+) | intracellular | 1.8.1.4 | MetaCyc_GHDW_3586_MONOMER | -
MNXR19382_i | isobutyryl-CoA + an [apo BCAA dehydrogenase E2 protein] N6-dihydrolipoyl-L-lysine <-> an [apo BCAA dehydrogenase E2 protein] N6-S-[2-methylpropanoyl]dihydrolipoyl-L-lysine + CoA | intracellular | 2.3.1.168 | - | -
MNXR61463_i | H(+) + 3-methyl-2-oxobutanoate + an [apo BCAA dehydrogenase E2 protein] N6-lipoyl-L-lysine <-> an [apo BCAA dehydrogenase E2 protein] N6-S-[2-methylpropanoyl]dihydrolipoyl-L-lysine + CO(2) | intracellular | 1.2.4.4 | - | -
MNXR61836_i | H(+) + glycine + succinyl-CoA <-> CoA + CO(2) + 5-aminolevulinate | intracellular | 2.3.1.37 | - | -
MNXR62060_i | CO(2) + succinate(2-) + peptide-3-hydroxy-L-aspartate <-> a [protein]-L-aspartate + 2-oxoglutarate + dioxygen | intracellular | 1.14.11.16 | MetaCyc_GHDW_986_MONOMER or MetaCyc_GHDW_3482_MONOMER | -
MNXR61625_i | CoA + 2-oxoglutarate + NAD(+) <-> NADH(2-) + CO(2) + succinyl-CoA | intracellular | - | MetaCyc_GHDW_1224_MONOMER | -
MNXR64155_i | acetoacetate + succinyl-CoA <-> succinate(2-) + acetoacetyl-CoA | intracellular | 2.8.3.5 | - | -
MNXR61623_i | acetoacetate + butanoyl-CoA <-> butyrate + acetoacetyl-CoA | intracellular | 2.8.3.9 | - | -
MNXR61851_i | CoA + acetoacetyl-CoA <-> 2 acetyl-CoA(4-) | intracellular | 2.3.1.9 | MetaCyc_GHDW_199_MONOMER | -
MNXR20687_i | acetoacetate + L-3-aminobutanoyl-CoA(3-) <-> acetyl-CoA(4-) + (5S)-5-amino-3-oxohexanoic acid zwitterion | intracellular | - | - | -
MNXR61995_i | CoA + 3-oxo-fatty acyl-CoA(4-) <-> acetyl-CoA(4-) + a 2,3,4-saturated fatty acyl CoA | intracellular | 2.3.1.16 | MetaCyc_GHDW_199_MONOMER or MetaCyc_GHDW_2852_MONOMER | -
MNXR64197_i | H2O + a 2,3,4-saturated fatty acyl CoA <-> H(+) + CoA + a 2,3,4-saturated fatty acid | intracellular | 3.1.2.2 | - | -
MNXR64144_i | H2O + fatty aldehyde + NAD(+) <-> 2 H(+) + NADH(2-) + a 2,3,4-saturated fatty acid | intracellular | 1.2.1.- | MetaCyc_GHDW_67_MONOMER or MetaCyc_GHDW_2901_MONOMER | -